One subsystem of 24_shewanella_putrefaciens_gca_900636855 (hariszaf/metabolic_toy_model), a genome-scale metabolic model of an organism or community that the file does not name: 10 reactions and 11 genes.
The model file names no subsystems; reactions are grouped by the subsystem or pathway that their identifiers have in BiGG, VMH, KEGG or MetaCyc, so a group may be only a fragment of its pathway.

reaction | equation | compartment | EC | gene rule | PMID
phosphate:oxaloacetate carboxy-lyase (adding phosphate;phosphoenolpyruvate-forming) | Phosphate + Oxaloacetate + H+ <-> H2O + CO2 + Phosphoenolpyruvate | cytosol | 4.1.1.31 | ENSB:kxykq_zKVQuAo-1 | -
Acetyl phosphate phosphohydrolase | H2O + Acetylphosphate -> Phosphate + Acetate + H+ | cytosol | 3.6.1.7 | ENSB:Z2hQVaNiK5L17Np or ENSB:DJJEzK891EYoa-D | -
(R)-S-Lactoylglutathione hydrolase | H2O + (R)-S-Lactoylglutathione -> GSH + H+ + D-Lactate | cytosol | 3.1.2.6 | ENSB:n2kqXAL1LllPyjc | -
(R)-S-Lactoylglutathione methylglyoxal-lyase (isomerizing) | (R)-S-Lactoylglutathione <-> GSH + 2-Oxopropanal | cytosol | 4.4.1.5 | ENSB:-JBxnbw8zTX4o3d | -
(R)-Lactate:NAD+ oxidoreductase | NAD + D-Lactate <-> NADH + Pyruvate + H+ | cytosol | 1.1.1.28 | ENSB:j8T8jNW0ly66sDV | -
ATP:pyruvate,water phosphotransferase | H2O + ATP + Pyruvate -> Phosphate + AMP + Phosphoenolpyruvate + 3 H+ | cytosol | 2.7.9.2 | ENSB:7i8BhsOxSBs5Hkv | -
Acetyl-CoA:formate C-acetyltransferase | Acetyl-CoA + Formate -> CoA + Pyruvate | cytosol | 2.3.1.54 | ENSB:54KgigaO90Kfi7N | -
acetyl-CoA:glyoxylate C-acetyltransferase (thioester-hydrolysing, carboxymethyl-forming) | H2O + Acetyl-CoA + Glyoxalate -> CoA + H+ + L-Malate | cytosol | 2.3.3.9, 4.1.3.2 | ENSB:6BSUIJ2aVLA11-3 | -
(S)-malate:NAD+ oxidoreductase (decarboxylating) | NAD + L-Malate -> NADH + CO2 + Pyruvate | cytosol | 1.1.1.38, 1.1.1.39 | ENSB:v2DCTKULGtDFUzs | -
(S)-Malate:NADP+ oxidoreductase(oxaloacetate-decarboxylating) | NADP + L-Malate -> NADPH + CO2 + Pyruvate | cytosol | 1.1.1.40 | ENSB:Wrtr9w4t5KozX44 | -

Subsystem: Pyruvate metabolism